One subsystem of AGORA2 Streptococcus parasanguinis ATCC 15912, a genome-scale metabolic model of Streptococcus parasanguinis ATCC 15912, version 2.01: 32 reactions and 37 genes.

- H2O + Salicin 6-phosphate → 2-(Hydroxymethyl)phenol + D-Glucose 6-phosphate in the cytosol. 6-phospho-beta-glucosidase (EC 3.2.1.86), encoded by HMPREF0833_RS01730 [WP_003003486.1] or HMPREF0833_RS01730 or HMPREF0833_RS05850 [WP_013904150.1] or HMPREF0833_RS08125 [WP_013904458.1] or HMPREF0833_RS08680 [WP_013904547.1] or HMPREF0833_RS05850. MetaNetX MNXR68225.
- D-Glucose 6-phosphate ⇌ beta-D-glucose 6-phosphate in the cytosol. alpha-D-Glucose 6-phosphate ketol-isomerase (EC 5.3.1.9), encoded by HMPREF0833_RS06580 or HMPREF0833_RS06580 [WP_003002120.1]. MetaNetX MNXR69084.
- beta-D-glucose 6-phosphate ⇌ D-Fructose 6-phosphate in the cytosol. beta-D-Glucose 6-phosphate ketol-isomerase (EC 5.3.1.9), encoded by HMPREF0833_RS06580 or HMPREF0833_RS06580 [WP_003002120.1]. MetaNetX MNXR82946.
- ATP + D-Fructose 6-phosphate → ADP + D-Fructose 1,6-bisphosphate + H+ in the cytosol. Phosphofructokinase (EC 2.7.1.11), encoded by 760570.3.1084_22.peg. MetaNetX MNXR102507.
- D-Fructose 1,6-bisphosphate ⇌ Dihydroxyacetone phosphate + Glyceraldehyde 3-phosphate in the cytosol. Fructose-Bisphosphate Aldolase (EC 4.1.2.13), encoded by 760570.3.1746_5.peg. Rhea 14732; KEGG R01068; MetaNetX MNXR99459.
- Dihydroxyacetone phosphate ⇌ Glyceraldehyde 3-phosphate in the cytosol. Triose-Phosphate Isomerase (EC 5.3.1.1), encoded by 760570.3.436_45.peg. KEGG R01015; MetaNetX MNXR104918.
- Glyceraldehyde 3-phosphate + NAD+ + phosphate ⇌ 3-Phospho-D-glyceroyl phosphate + H+ + NADH in the cytosol. Glyceraldehyde-3-Phosphate Dehydrogenase (EC 1.2.1.12, 1.2.1.59), no gene assigned. Rhea 10303; KEGG R01061; MetaNetX MNXR100040.
- 3-Phospho-D-glycerate + ATP ⇌ 3-Phospho-D-glyceroyl phosphate + ADP in the cytosol. Phosphoglycerate Kinase (EC 2.7.2.3), encoded by 760570.3.1945_30.peg. Rhea 14804; KEGG R01512; MetaNetX MNXR102538.
- D-Fructose 1,6-bisphosphate + H2O → D-Fructose 6-phosphate + phosphate in the cytosol. Fructose-Bisphosphatase (EC 3.1.3.11), encoded by 760570.3.650_9.peg. MetaNetX MNXR99465.
- D-Glucose 6-phosphate ⇌ D-Fructose 6-phosphate in the cytosol. Glucose-6-Phosphate Isomerase (EC 5.3.1.9), encoded by 760570.3.1870_27.peg. MetaNetX MNXR102535.
- beta D-Glucose 1-phosphate ⇌ beta-D-glucose 6-phosphate in the cytosol. phosphoglucomutase (EC 5.4.2.2), encoded by (pgmB [HMPREF0833_RS02890] or pgmB [WP_003016299.1]) or (pgmB [HMPREF0833_RS02890] or pgmB [WP_003016299.1]). MetaNetX MNXR6562.
- D-Glucose 1-phosphate ⇌ D-Glucose 6-phosphate in the cytosol. Phosphoglucomutase (EC 5.4.2.2, 5.4.2.5, 5.4.2.8), encoded by (HMPREF0833_RS02330 or HMPREF0833_RS02330 [WP_013903528.1]) or (pgmB [WP_003016299.1] or pgmB [HMPREF0833_RS02890]). KEGG R08639; MetaNetX MNXR102548.
- H2O + Salicin 6-phosphate → 2-(Hydroxymethyl)phenol + beta-D-glucose 6-phosphate in the cytosol. Salicin 6 phosphate glucohydrolase (EC 3.2.1.86), encoded by (HMPREF0833_RS08125 [WP_013904458.1] or HMPREF0833_RS08680 [WP_013904547.1] or HMPREF0833_RS05850 or HMPREF0833_RS05850 [WP_013904150.1] or HMPREF0833_RS01730 [WP_003003486.1] or HMPREF0833_RS01730) or (HMPREF0833_RS05850 [WP_013904150.1] or HMPREF0833_RS05850 or HMPREF0833_RS08680 [WP_013904547.1] or HMPREF0833_RS08125 [WP_013904458.1] or HMPREF0833_RS01730 [WP_003003486.1] or HMPREF0833_RS01730). MetaNetX MNXR54928.
- Arbutin 6-phosphate + H2O → D-Glucose 6-phosphate + Hydroquinone in the cytosol. Arbutin 6-phosphate glucohydrolase (EC 3.2.1.86), encoded by HMPREF0833_RS01730 or HMPREF0833_RS01730 [WP_003003486.1] or HMPREF0833_RS08680 [WP_013904547.1] or HMPREF0833_RS05850 or HMPREF0833_RS08125 [WP_013904458.1] or HMPREF0833_RS05850 [WP_013904150.1]. MetaNetX MNXR80352.
- Arbutin 6-phosphate + H2O → beta-D-glucose 6-phosphate + Hydroquinone in the cytosol. Arbutin 6-phosphate glucohydrolase (EC 3.2.1.86), encoded by (HMPREF0833_RS08680 [WP_013904547.1] or HMPREF0833_RS08125 [WP_013904458.1] or HMPREF0833_RS05850 or HMPREF0833_RS05850 [WP_013904150.1] or HMPREF0833_RS01730 [WP_003003486.1] or HMPREF0833_RS01730) or (HMPREF0833_RS01730 [WP_003003486.1] or HMPREF0833_RS01730 or HMPREF0833_RS05850 or HMPREF0833_RS08680 [WP_013904547.1] or HMPREF0833_RS08125 [WP_013904458.1] or HMPREF0833_RS05850 [WP_013904150.1]). MetaNetX MNXR79708.
- Acetate + ATP + CoA → Acetyl-CoA + AMP + Diphosphate in the cytosol. Acetyl Coenzyme A Synthetase (EC 6.2.1.1), no gene assigned. Rhea 23179; KEGG R00235; MetaNetX MNXR95413.
- S-Acetyldihydrolipoamide + CoA ⇌ Acetyl-CoA + dihydrolipoamide in the cytosol. pyruvate dehydrogenase (dihydrolipoamide) reversible (EC 2.3.1.12), encoded by HMPREF0833_RS02600. MetaNetX MNXR55828.
- dihydrolipoamide + NAD+ → H+ + lipoamide + NADH in the cytosol. pyruvate dehydrogenase (dihydrolipoamide dehydrogenase) (EC 1.8.1.4), encoded by lpdA [HMPREF0833_RS02595] or HMPREF0833_RS01345. MetaNetX MNXR55548.
- alpha-D-Hexose 1-phosphate ⇌ alpha-D-Hexose 6-phosphate in the cytosol. alpha-D-Hexose 1-phosphate 1,6-phosphomutase, encoded by pgmB [HMPREF0833_RS02890] or pgmB [WP_003016299.1].
- Ethanol + NAD+ ⇌ Acetaldehyde + H+ + NADH in the cytosol. alcohol dehydrogenase (ethanol) (EC 1.1.1.1, 1.1.1.71), encoded by (adhP [HMPREF0833_RS09835] or adhE [HMPREF0833_RS07610] or HMPREF0833_RS07630 [WP_013904410.1] or HMPREF0833_RS04980 or HMPREF0833_RS05755) or (adhE [HMPREF0833_RS07610] or adhP [HMPREF0833_RS09835] or HMPREF0833_RS05755 or HMPREF0833_RS07630 [WP_013904410.1] or HMPREF0833_RS04980). Rhea 25293; KEGG R00754; MetaNetX MNXR95725.
- 6-Phospho-beta-D-glucosyl-(1,4)-D-glucose + H2O → D-Glucose 6-phosphate + D-glucose in the cytosol. 6-phospho-beta-glucosidase (EC 3.2.1.86), encoded by (HMPREF0833_RS01730 [WP_003003486.1] or HMPREF0833_RS01730 or HMPREF0833_RS05850 or HMPREF0833_RS08680 [WP_013904547.1] or HMPREF0833_RS08125 [WP_013904458.1] or HMPREF0833_RS05850 [WP_013904150.1]) or (HMPREF0833_RS05850 or HMPREF0833_RS08680 [WP_013904547.1] or HMPREF0833_RS08125 [WP_013904458.1] or HMPREF0833_RS05850 [WP_013904150.1] or HMPREF0833_RS01730 [WP_003003486.1] or HMPREF0833_RS01730). MetaNetX MNXR93692.
- beta D-glucose ⇌ D-glucose in the cytosol. aldose 1-epimerase (glucose), reversible (EC 5.1.3.3), encoded by HMPREF0833_RS07580 or HMPREF0833_RS00130 [WP_013903179.1]. MetaNetX MNXR93728.
- ATP + D-glucose → ADP + D-Glucose 6-phosphate + H+ in the cytosol. Hexokinase (D-Glucose:ATP) (EC 2.7.1.1, 2.7.1.2), encoded by HMPREF0833_RS02945 or HMPREF0833_RS02945 [WP_003016364.1]. Rhea 17828; KEGG R00299; MetaNetX MNXR100612.
- D-Glycerate 2-phosphate ⇌ H2O + Phosphoenolpyruvate in the cytosol. Enolase (EC 4.2.1.11), encoded by 760570.3.458_3.peg. Rhea 10167; KEGG R00658; MetaNetX MNXR97932.
- ADP + H+ + Phosphoenolpyruvate → ATP + Pyruvate in the cytosol. Pyruvate Kinase (EC 2.7.1.40), encoded by 760570.3.1083_36.peg. Rhea 18160; KEGG R00200; MetaNetX MNXR103371.
- L-lactate + NAD+ ⇌ H+ + NADH + Pyruvate in the cytosol. L-Lactate Dehydrogenase (EC 1.1.1.27), encoded by (HMPREF0833_RS00645 or HMPREF0833_RS02245 or HMPREF0833_RS00645 [WP_013903259.1] or HMPREF0833_RS02245 [WP_003014794.1]) or (HMPREF0833_RS00645 [WP_013903259.1] or HMPREF0833_RS02245 [WP_003014794.1] or HMPREF0833_RS00645 or HMPREF0833_RS02245). Rhea 23447; KEGG R00703; MetaNetX MNXR101040.
- ATP + phosphate + Pyruvate → AMP + H+ + Phosphoenolpyruvate + Diphosphate in the cytosol. Pyruvate,phosphate dikinase. (EC 2.7.9.1), encoded by ppdK [HMPREF0833_RS03540] or ppdK [WP_013903736.1]. MetaNetX MNXR4389.
- ATP + D-Fructose 1-phosphate → ADP + D-Fructose 1,6-bisphosphate + H+ in the cytosol. fructose-1-phosphate kinase (EC 2.7.1.56), encoded by ((pfkB [WP_013903645.1] or pfkB [HMPREF0833_RS02985]) and (HMPREF0833_RS03475 [WP_013903729.1] or HMPREF0833_RS03475)) or (WP_041818484.1 or HMPREF0833_RS03715). MetaNetX MNXR2301.
- ATP + D-Glucose 1-phosphate + H+ → ADP alpha-D-glucoside(2-) + Diphosphate in the cytosol. glucose-1-phosphate adenylyltransferase (EC 2.7.7.27), encoded by (HMPREF0833_RS01065 or HMPREF0833_RS01065 [WP_013903315.1]) and glgD [HMPREF0833_RS01070]. MetaNetX MNXR33815.
- ATP + beta D-glucose → ADP + beta-D-glucose 6-phosphate + H+ in the cytosol. ATPD-glucose 6-phosphotransferase (EC 2.7.1.1), encoded by HMPREF0833_RS02945 [WP_003016364.1] or HMPREF0833_RS02945. MetaNetX MNXR5673.
- ATP + D-Tagatose 6-phosphate → ADP + H+ + D-Tagatose 1,6-biphosphate in the cytosol. Phosphofructokinase (EC 2.7.1.11), encoded by ((pfkB [HMPREF0833_RS02985] or pfkB [WP_013903645.1]) and (HMPREF0833_RS03475 [WP_013903729.1] or HMPREF0833_RS03475)) or (pfkA [HMPREF0833_RS01290] or pfkA [WP_013903351.1]) or (HMPREF0833_RS03715 or WP_041818484.1). MetaNetX MNXR4173.
- D-Glycerate 2-phosphate ⇌ 3-Phospho-D-glycerate in the cytosol. Phosphoglycerate Mutase (EC 5.4.2.1, 5.4.2.11, 5.4.2.12), encoded by 760570.3.1241_33.peg. Rhea 15904; KEGG R01518; MetaNetX MNXR102547.

Genes: HMPREF0833_RS01730, HMPREF0833_RS05850, HMPREF0833_RS08125, HMPREF0833_RS08680, pgmB, adhP, adhE, HMPREF0833_RS07630, HMPREF0833_RS04980, HMPREF0833_RS05755, 760570.3.458_3.peg, 760570.3.1746_5.peg, 760570.3.650_9.peg, pfkB, HMPREF0833_RS03475, WP_041818484.1, HMPREF0833_RS03715, HMPREF0833_RS06580, HMPREF0833_RS07580, HMPREF0833_RS00130, HMPREF0833_RS01065, glgD, HMPREF0833_RS02945, HMPREF0833_RS00645, HMPREF0833_RS02245, HMPREF0833_RS02600, lpdA, HMPREF0833_RS01345, 760570.3.1084_22.peg, pfkA, 760570.3.1870_27.peg, 760570.3.1945_30.peg, 760570.3.1241_33.peg, HMPREF0833_RS02330, ppdK, 760570.3.1083_36.peg, 760570.3.436_45.peg

Subsystem: Glycolysis/gluconeogenesis